One subsystem of AGORA 1.03 Fusobacterium ulcerans ATCC 49185, a genome-scale metabolic model of Fusobacterium ulcerans ATCC 49185: 13 reactions and 11 genes.

1. S-adenosylhomocysteine nucleosidase reversible, EC 3.2.2.9
   S-Adenosyl-L-homocysteine + Water <=> Adenine + S-Ribosyl-L-homocysteine  (cytosol)
   Genes: (469617.3.peg.1698 and 469617.3.peg.1988) or (469617.3.peg.1698 and 469617.3.peg.1988) or 469617.3.peg.3172

2. ribosylhomocysteinase
   Water + S-Ribosyl-L-homocysteine => L-homocysteine + D-ribose  (cytosol)

3. O-Acetyl-L-homoserine acetate-lyase
   O-Acetyl-L-homoserine + Reduced thioredoxin + thiosulfate(2-) <=> acetate + proton + L-homocysteine + Sulfite + Oxidized thioredoxin  (cytosol)
   Genes: 469617.3.peg.614

4. cysteine synthase (Thiosulfate)
   O-Acetyl-L-serine + Reduced thioredoxin + thiosulfate(2-) <=> acetate + L-cysteine + proton + Sulfite + Oxidized thioredoxin  (cytosol)

5. Cysteine Desulfhydrase, EC 4.4.1.1, 4.4.1.28, 4.4.1.8
   L-cysteine + Water => Hydrogen sulfide + Ammonium + pyruvate  (cytosol)

6. O-acetylhomoserine (thiol)-lyase, EC 2.5.1.49
   O-Acetyl-L-homoserine + Hydrogen sulfide => acetate + proton + L-homocysteine  (cytosol)
   Genes: 469617.3.peg.614

7. Methionine Synthase, EC 2.1.1.13
   5-Methyltetrahydrofolate + L-homocysteine => proton + L-methionine + 5,6,7,8-Tetrahydrofolate  (cytosol)
   Genes: 469617.3.peg.282

8. Methionine Adenosyltransferase, EC 2.5.1.6
   ATP + Water + L-methionine => S-Adenosyl-L-methionine + hydrogenphosphate + Diphosphate  (cytosol)
   Genes: 469617.3.peg.277

9. cysteine synthase, EC 2.5.1.47, 2.5.1.65
   O-Acetyl-L-serine + Hydrogen sulfide => acetate + L-cysteine + proton  (cytosol)

10. O-succinylhomoserine lyase (H2S), irreversible, EC 2.5.1.-, 2.5.1.48
   Hydrogen sulfide + O-Succinyl-L-homoserine => proton + L-homocysteine + Succinate  (cytosol)
   Genes: 469617.3.peg.614

11. homoserine O-trans-acetylase, EC 2.3.1.31
   Acetyl-CoA + L-homoserine <=> O-Acetyl-L-homoserine + Coenzyme A  (cytosol)

12. Serine acetyltransferase (EC 2.3.1.30)
   Acetyl-CoA + L-serine => O-Acetyl-L-serine + Coenzyme A  (cytosol)
   Genes: 469617.3.peg.1195 or 469617.3.peg.1304 or 469617.3.peg.580

13. L-Serine Ammonia-Lyase Ec:4.3.1.17
   L-serine => Ammonium + pyruvate  (cytosol)
   Genes: 469617.3.peg.2699 or 469617.3.peg.2862

Genes: 469617.3.peg.1698, 469617.3.peg.1988, 469617.3.peg.3172, 469617.3.peg.614, 469617.3.peg.277, 469617.3.peg.282, 469617.3.peg.1195, 469617.3.peg.1304, 469617.3.peg.580, 469617.3.peg.2699, 469617.3.peg.2862

Subsystem: Methionine and cysteine metabolism